Phenylalanine, tyrosine and tryptophan biosynthesis in Gardnerella vaginalis
Subsystem of 2702.484 (emmamglass/bacterialvaginosis_interactions), a genome-scale metabolic model of Gardnerella vaginalis. It holds 16 reactions and 14 genes.
The model file names no subsystems; reactions are grouped by the subsystem or pathway that their identifiers have in BiGG, VMH, KEGG or MetaCyc, so a group may be only a fragment of its pathway.
The model names genes by KEGG entries, such as gva:HMPREF0424_0911. These are probably homologs, not this organism's own genes.

1. Shikimate 5-Dehydrogenase (rxn27110_c), EC 1.1.1.25, 1.1.1.282
   Shikimate + NADP <=> 3-Dehydroshikimate + NADPH + H+  (cytosol)
   Genes: gva:HMPREF0424_0911 or ptp:RCA23_c30470

2. 3-DEHYDROQUINATE-DEHYDRATASE-RXN (rxn30580_c), EC 4.2.1.10
   5-Dehydroquinate <=> H2O + 3-Dehydroshikimate  (cytosol)
   Genes: gva:HMPREF0424_0381

3. L-Arogenate hydro-lyase (decarboxylating) (rxn19253_c), EC 4.2.1.51, 4.2.1.91
   Pretyrosine + H+ => L-Phenylalanine + H2O + CO2  (cytosol)
   Genes: vfi:VF_1270 or gva:HMPREF0424_0482 or bbay:A4V04_08065

4. Dahpsyn-Rxn.N (rxn38069_c), EC 2.5.1.54, 4.1.2.15
   H2O + Phosphoenolpyruvate + D-Erythrose4-phosphate => DAHP + Phosphate  (cytosol)
   Genes: gva:HMPREF0424_0218

5. 3-Dehydroquinate-Synthase-Rxn.D (rxn32559_c), EC 4.2.3.4
   DAHP => Phosphate + 5-Dehydroquinate  (cytosol)
   Genes: gva:HMPREF0424_0380

6. ANPRT (rxn38274_c), EC 2.4.2.18
   Anthranilate + PRPP => N-5-phosphoribosyl-anthranilate + PPi + H+  (cytosol)
   Genes: daa:AKL17_1428

7. Pra Isomerase (rxn28082_c), EC 5.3.1.24
   N-5-phosphoribosyl-anthranilate <=> 1-(2-carboxyphenylamino)-1-deoxyribulose 5-phosphate  (cytosol)

8. 1-(2-Carboxyphenylamino)-1-Deoxy-D-Ribulose-5-Phosphate Carboxy-Lyase(Cyclizing) (rxn02507_c), EC 4.1.1.48
   1-(2-carboxyphenylamino)-1-deoxyribulose 5-phosphate + H+ => H2O + CO2 + Indoleglycerol phosphate  (cytosol)

9. (1S,2R)-1-C-(Indol-3-Yl)Glycerol 3-Phosphate D-Glyceraldehyde-3-Phosphate-Lyase (rxn33281_c), EC 4.1.2.8, 4.2.1.20
   Indoleglycerol phosphate <=> Glyceraldehyde3-phosphate + indol  (cytosol)
   Genes: gva:HMPREF0424_1349

10. L-Serine hydro-lyase (adding indoleglycerol-phosphate) (rxn30979_c), EC 4.2.1.122, 4.2.1.20
   L-Serine + indol => L-Tryptophan + H2O  (cytosol)
   Genes: gva:HMPREF0424_1349

11. ATP:shikimate 3-phosphotransferase (rxn38710_c), EC 2.7.1.71
   ATP + Shikimate <=> ADP + H+ + 3-phosphoshikimate  (cytosol)
   Genes: gva:HMPREF0424_0380

12. 3-Phosphoshikimate 1-Carboxyvinyltransferase (rxn33166_c), EC 2.5.1.19
   3-phosphoshikimate + Phosphoenolpyruvate => Phosphate + 5-O--1-Carboxyvinyl-3-phosphoshikimate  (cytosol)
   Genes: gva:HMPREF0424_0622

13. Chorismate Synthase (rxn32460_c), EC 4.2.3.5
   5-O--1-Carboxyvinyl-3-phosphoshikimate => Phosphate + Chorismate  (cytosol)
   Genes: gva:HMPREF0424_0379

14. Chorismate Mutase (rxn33299_c), EC 5.4.99.5
   Chorismate => Prephenate  (cytosol)
   Genes: gva:HMPREF0424_0113 or gva:HMPREF0424_0482

15. Prephenate Dehydratase (rxn33346_c), EC 4.2.1.51, 4.2.1.91
   H+ + Prephenate => Phenylpyruvate + H2O + CO2  (cytosol)
   Genes: vfi:VF_1270 or gva:HMPREF0424_0482 or bbay:A4V04_08065

16. Prephenate Dehydrogenase (rxn33078_c), EC 1.3.1.12
   NAD + Prephenate => NADH + CO2 + p-hydroxyphenylpyruvate  (cytosol)
   Genes: gva:HMPREF0424_0483

Genes: gva:HMPREF0424_0113, gva:HMPREF0424_0482, gva:HMPREF0424_0911, ptp:RCA23_c30470, vfi:VF_1270, bbay:A4V04_08065, gva:HMPREF0424_0381, gva:HMPREF0424_1349, gva:HMPREF0424_0218, gva:HMPREF0424_0379, gva:HMPREF0424_0622, gva:HMPREF0424_0483, daa:AKL17_1428, gva:HMPREF0424_0380